Pathway: 2-Oxocarboxylic acid metabolism - Kosakonia sp. SMBL-WEM22
KEGG pathway kob01210
Organism: Kosakonia sp. SMBL-WEM22 (Prokaryotes > Bacteria > Enterobacteria > Kosakonia)
Projected from a reference pathway through KEGG orthologs, so not all of it need apply to this organism.
Class: Pathway map

2-Oxocarboxylic acids, also called 2-oxo acids and alpha-keto acids, are the most elementary set of metabolites that includes pyruvate (2-oxopropanoate), 2-oxobutanoate, oxaloacetate (2-oxosuccinate) and 2-oxoglutarate. This diagram illustrates the architecture of chain extension and modification reaction modules for 2-oxocarboxylic acids. The chain extension module RM001 is a tricarboxylic pathway where acetyl-CoA derived carbon is used to extend the chain length by one. The chain modification modules RM002 (including RM032) and RM033, together with a reductive amination step (RC00006 or RC00036), generate basic and branched-chain amino acids, respectively. The modification module RM030 is used in the biosynthesis of glucosinolates, a class of plant secondary metabolites, for conversion to oxime followed by addition of thio-glucose moiety. Furthermore, the chain extension from 2-oxoadipate to 2-oxosuberate is followed by coenzyme B biosynthesis in methonogenic archaea.

## Valine/isoleucine biosynthesis, pyruvate => valine / 2-oxobutanoate => isoleucine (module M00019, complete in this genome)
1) Pyruvate => (S)-2-Acetolactate. (S)-2-Acetolactate + CO2 <=> 2 Pyruvate (R00226, EC 2.2.1.6). Catalysed by acetolactate synthase I/II/III large subunit: ilvB (HF650_00130), ilvI (HF650_04165), alsS (HF650_20365), HF650_23550; acetolactate synthase I/III small subunit: ilvN (HF650_00135), ilvN (HF650_04170); acetolactate synthase II small subunit: ilvM (HF650_23545).
2) (S)-2-Acetolactate <=> 3-Hydroxy-3-methyl-2-oxobutanoic acid (R05071, EC 1.1.1.86). Catalysed by ketol-acid reductoisomerase: ilvC (HF650_23520).
3) 3-Hydroxy-3-methyl-2-oxobutanoic acid => (R)-2,3-Dihydroxy-3-methylbutanoate. (R)-2,3-Dihydroxy-3-methylbutanoate + NADP+ <=> 3-Hydroxy-3-methyl-2-oxobutanoic acid + NADPH + H+ (R04440, EC 1.1.1.86). Catalysed by ketol-acid reductoisomerase: ilvC.
* Alternative to steps 2-3: (S)-2-Acetolactate => (R)-2,3-Dihydroxy-3-methylbutanoate. (R)-2,3-Dihydroxy-3-methylbutanoate + NADP+ <=> (S)-2-Acetolactate + NADPH + H+ (R04439, EC 1.1.1.86). Catalysed by ketol-acid reductoisomerase: ilvC.
4) (R)-2,3-Dihydroxy-3-methylbutanoate => 3-Methyl-2-oxobutanoic acid. (R)-2,3-Dihydroxy-3-methylbutanoate <=> 3-Methyl-2-oxobutanoic acid + H2O (R04441, EC 4.2.1.9). Catalysed by dihydroxy-acid dehydratase: ilvD (HF650_23535).
5) 3-Methyl-2-oxobutanoic acid <=> L-Valine. L-Valine + 2-Oxoglutarate <=> 3-Methyl-2-oxobutanoic acid + L-Glutamate (R01214, EC 2.6.1.42). Catalysed by branched-chain amino acid aminotransferase: HF650_23540.
6) New starting compound: 2-Oxobutanoate => (S)-2-Aceto-2-hydroxybutanoate. Pyruvate + 2-Oxobutanoate <=> (S)-2-Aceto-2-hydroxybutanoate + CO2 (R08648, EC 2.2.1.6). Catalysed by acetolactate synthase I/II/III large subunit: ilvB, ilvI, alsS, HF650_23550; acetolactate synthase I/III small subunit: ilvN; acetolactate synthase II small subunit: ilvM.
7) (S)-2-Aceto-2-hydroxybutanoate <=> (R)-3-Hydroxy-3-methyl-2-oxopentanoate (R05069, EC 1.1.1.86). Catalysed by ketol-acid reductoisomerase: ilvC.
8) (R)-3-Hydroxy-3-methyl-2-oxopentanoate => (R)-2,3-Dihydroxy-3-methylpentanoate. (R)-2,3-Dihydroxy-3-methylpentanoate + NADP+ <=> (R)-3-Hydroxy-3-methyl-2-oxopentanoate + NADPH + H+ (R05068, EC 1.1.1.86). Catalysed by ketol-acid reductoisomerase: ilvC.
9) (R)-2,3-Dihydroxy-3-methylpentanoate => (S)-3-Methyl-2-oxopentanoic acid. (R)-2,3-Dihydroxy-3-methylpentanoate <=> (S)-3-Methyl-2-oxopentanoic acid + H2O (R05070, EC 4.2.1.9). Catalysed by dihydroxy-acid dehydratase: ilvD.
10) (S)-3-Methyl-2-oxopentanoic acid <=> L-Isoleucine. L-Isoleucine + 2-Oxoglutarate <=> (S)-3-Methyl-2-oxopentanoic acid + L-Glutamate (R02199, EC 2.6.1.42). Catalysed by branched-chain amino acid aminotransferase: HF650_23540.

## Citrate cycle, first carbon oxidation, oxaloacetate => 2-oxoglutarate (module M00010, complete in this genome)
1) Oxaloacetate + Acetyl-CoA => Citrate. Citrate + CoA <=> Acetyl-CoA + H2O + Oxaloacetate (R00351, EC 2.3.3.1). Catalysed by citrate synthase: HF650_07305.
2) Citrate => Isocitrate. Citrate <=> cis-Aconitate + H2O (R01325, EC 4.2.1.3). Catalysed by aconitate hydratase: acnA (HF650_12185); aconitate hydratase 2 / 2-methylisocitrate dehydratase: acnB (HF650_04370). Then: Isocitrate <=> cis-Aconitate + H2O (R01900, EC 4.2.1.3). Catalysed by aconitate hydratase: acnA; aconitate hydratase 2 / 2-methylisocitrate dehydratase: acnB. Alternatively: Citrate <=> Isocitrate (R01324, EC 4.2.1.3). Catalysed by aconitate hydratase: acnA; aconitate hydratase 2 / 2-methylisocitrate dehydratase: acnB.
3) Isocitrate => 2-Oxoglutarate. Isocitrate + NADP+ <=> Oxalosuccinate + NADPH + H+ (R01899, EC 1.1.1.42). Catalysed by isocitrate dehydrogenase: icd (HF650_09625). Then: Oxalosuccinate <=> 2-Oxoglutarate + CO2 (R00268, EC 1.1.1.42). Catalysed by isocitrate dehydrogenase: icd. Alternatively: Isocitrate + NADP+ <=> 2-Oxoglutarate + CO2 + NADPH + H+ (R00267, EC 1.1.1.42). Catalysed by isocitrate dehydrogenase: icd.

## Ornithine biosynthesis, glutamate => ornithine (module M00028, complete in this genome)
1) L-Glutamate => N-Acetyl-L-glutamate. Acetyl-CoA + L-Glutamate <=> CoA + N-Acetyl-L-glutamate (R00259, EC 2.3.1.1). Catalysed by amino-acid N-acetyltransferase: argA (HF650_19435).
2) N-Acetyl-L-glutamate => N-Acetyl-L-glutamate 5-phosphate. ATP + N-Acetyl-L-glutamate <=> ADP + N-Acetyl-L-glutamate 5-phosphate (R02649, EC 2.7.2.8). Catalysed by acetylglutamate kinase: argB (HF650_23650).
3) N-Acetyl-L-glutamate 5-phosphate => N-Acetyl-L-glutamate 5-semialdehyde. N-Acetyl-L-glutamate 5-semialdehyde + Orthophosphate + NADP+ <=> N-Acetyl-L-glutamate 5-phosphate + NADPH + H+ (R03443, EC 1.2.1.38). Catalysed by N-acetyl-gamma-glutamyl-phosphate reductase: argC (HF650_23655).
4) N-Acetyl-L-glutamate 5-semialdehyde => N-Acetylornithine. N-Acetylornithine + 2-Oxoglutarate <=> N-Acetyl-L-glutamate 5-semialdehyde + L-Glutamate (R02283, EC 2.6.1.11). Catalysed by acetylornithine/N-succinyldiaminopimelate aminotransferase: HF650_21925.
5) N-Acetylornithine => L-Ornithine. N-Acetylornithine + H2O <=> Acetate + L-Ornithine (R00669, EC 3.5.1.16). Catalysed by acetylornithine deacetylase: argE (HF650_23660).

## Leucine biosynthesis, 2-oxoisovalerate => 2-oxoisocaproate (module M00432, complete in this genome)
1) 3-Methyl-2-oxobutanoic acid + Acetyl-CoA => alpha-Isopropylmalate. alpha-Isopropylmalate + CoA <=> Acetyl-CoA + 3-Methyl-2-oxobutanoic acid + H2O (R01213, EC 2.3.3.13). Catalysed by 2-isopropylmalate synthase: leuA (HF650_04150), leuA (HF650_06820).
2) alpha-Isopropylmalate => (2R,3S)-3-Isopropylmalate. alpha-Isopropylmalate <=> 2-Isopropylmaleate + H2O (R03968, EC 4.2.1.33). Catalysed by 3-isopropylmalate/(R)-2-methylmalate dehydratase large subunit: leuC (HF650_04140); 3-isopropylmalate/(R)-2-methylmalate dehydratase small subunit: leuD (HF650_04135). Then: (2R,3S)-3-Isopropylmalate <=> 2-Isopropylmaleate + H2O (R04001, EC 4.2.1.33). Catalysed by 3-isopropylmalate/(R)-2-methylmalate dehydratase large subunit: leuC; 3-isopropylmalate/(R)-2-methylmalate dehydratase small subunit: leuD.
3) (2R,3S)-3-Isopropylmalate => 4-Methyl-2-oxopentanoate. (2R,3S)-3-Isopropylmalate + NAD+ <=> (2S)-2-Isopropyl-3-oxosuccinate + NADH + H+ (R04426, EC 1.1.1.85). Catalysed by 3-isopropylmalate dehydrogenase: leuB (HF650_04145). Then: 4-Methyl-2-oxopentanoate + CO2 <=> (2S)-2-Isopropyl-3-oxosuccinate (R01652). Non-enzymatic.

## Pyruvate oxidation, pyruvate => acetyl-CoA (module M00307, complete in this genome)
1) Pyruvate + Thiamin diphosphate => 2-(alpha-Hydroxyethyl)thiamine diphosphate. Pyruvate + Thiamin diphosphate <=> 2-(alpha-Hydroxyethyl)thiamine diphosphate + CO2 (R00014, EC 1.2.4.1, 2.2.1.6). Catalysed by pyruvate dehydrogenase E1 component: aceE (HF650_04345), aceE (HF650_12595); acetolactate synthase I/II/III large subunit: ilvB, ilvI, alsS, HF650_23550; acetolactate synthase I/III small subunit: ilvN; acetolactate synthase II small subunit: ilvM.
2) 2-(alpha-Hydroxyethyl)thiamine diphosphate + Enzyme N6-(lipoyl)lysine <=> [Dihydrolipoyllysine-residue acetyltransferase] S-acetyldihydrolipoyllysine + Thiamin diphosphate (R03270, EC 1.2.4.1). Catalysed by pyruvate dehydrogenase E1 component: aceE.
3) [Dihydrolipoyllysine-residue acetyltransferase] S-acetyldihydrolipoyllysine => Acetyl-CoA + Enzyme N6-(dihydrolipoyl)lysine. Acetyl-CoA + Enzyme N6-(dihydrolipoyl)lysine <=> CoA + [Dihydrolipoyllysine-residue acetyltransferase] S-acetyldihydrolipoyllysine (R02569, EC 2.3.1.12). Catalysed by pyruvate dehydrogenase E2 component (dihydrolipoyllysine-residue acetyltransferase): aceF (HF650_04350), HF650_05830.
* Alternative to steps 1-3: Pyruvate => Acetyl-CoA. Pyruvate + CoA + NAD+ <=> Acetyl-CoA + CO2 + NADH + H+ (R00209, EC 1.2.1.104). Catalysed by pyruvate dehydrogenase E1 component: aceE; dihydrolipoyl dehydrogenase: lpdA (HF650_04355), lpdA (HF650_05835); pyruvate dehydrogenase E2 component (dihydrolipoyllysine-residue acetyltransferase): aceF, HF650_05830. Alternatively: 2 Reduced ferredoxin + Acetyl-CoA + CO2 + 2 H+ <=> 2 Oxidized ferredoxin + Pyruvate + CoA (R01196, EC 1.2.7.1). Catalysed by pyruvate-ferredoxin/flavodoxin oxidoreductase: nifJ (HF650_11990). Alternatively: Pyruvate + CoA + Oxidized flavodoxin <=> Acetyl-CoA + CO2 + Reduced flavodoxin (R10866, EC 1.2.8.1). Catalysed by pyruvate-ferredoxin/flavodoxin oxidoreductase: nifJ.
4) Enzyme N6-(dihydrolipoyl)lysine => Enzyme N6-(lipoyl)lysine. Enzyme N6-(dihydrolipoyl)lysine + NAD+ <=> Enzyme N6-(lipoyl)lysine + NADH + H+ (R07618, EC 1.8.1.4). Catalysed by dihydrolipoyl dehydrogenase: lpdA.

## Isoleucine biosynthesis, pyruvate => 2-oxobutanoate (module M00535, partly present)
1) Pyruvate => (R)-2-Methylmalate. Reaction R07399. No gene is listed for this step.
2) (R)-2-Methylmalate => 2-Methylmaleate. (R)-2-Methylmalate <=> 2-Methylmaleate + H2O (R03896, EC 4.2.1.35). Catalysed by 3-isopropylmalate/(R)-2-methylmalate dehydratase large subunit: leuC; 3-isopropylmalate/(R)-2-methylmalate dehydratase small subunit: leuD.
3) 2-Methylmaleate => D-erythro-3-Methylmalate. 2-Methylmaleate + H2O <=> D-erythro-3-Methylmalate (R03898, EC 4.2.1.35). Catalysed by 3-isopropylmalate/(R)-2-methylmalate dehydratase large subunit: leuC; 3-isopropylmalate/(R)-2-methylmalate dehydratase small subunit: leuD.
4) D-erythro-3-Methylmalate => 2-Oxobutanoate. 2-Oxobutanoate + CO2 + NADH + H+ <=> D-erythro-3-Methylmalate + NAD+ (R00994, EC 1.1.1.85). Catalysed by 3-isopropylmalate dehydrogenase: leuB.

## Further reactions
* L-Aspartate => 4-Phospho-L-aspartate. ATP + L-Aspartate <=> ADP + 4-Phospho-L-aspartate (R00480, EC 2.7.2.4). Catalysed by aspartate kinase: lysC (HF650_22815).
* 4-Phospho-L-aspartate => L-Aspartate 4-semialdehyde. L-Aspartate 4-semialdehyde + Orthophosphate + NADP+ <=> 4-Phospho-L-aspartate + NADPH + H+ (R02291, EC 1.2.1.11). Catalysed by aspartate-semialdehyde dehydrogenase: asd (HF650_01840).
* 2-Oxoglutarate <=> L-Glutamate. L-Alanine + 2-Oxoglutarate <=> Pyruvate + L-Glutamate (R00258, EC 2.6.1.2). Catalysed by alanine-synthesizing transaminase: HF650_16195.
* Links 2-Oxoglutarate + L-Phenylalanine and L-Glutamate + Phenylpyruvate. L-Phenylalanine + 2-Oxoglutarate <=> Phenylpyruvate + L-Glutamate (R00694, EC 2.6.1.1). Catalysed by aspartate aminotransferase: HF650_08635.
* Links 2-Oxoglutarate + L-Tyrosine and L-Glutamate + 3-(4-Hydroxyphenyl)pyruvate. L-Tyrosine + 2-Oxoglutarate <=> 3-(4-Hydroxyphenyl)pyruvate + L-Glutamate (R00734, EC 2.6.1.1). Catalysed by aspartate aminotransferase: HF650_08635.
* 2-Oxoglutarate => Succinyl-CoA. 2-Oxoglutarate + CoA + NAD+ <=> Succinyl-CoA + CO2 + NADH + H+ (R08549, EC 1.2.1.105). Catalysed by 2-oxoglutarate dehydrogenase E1 component: sucA (HF650_07330); dihydrolipoyl dehydrogenase: lpdA; 2-oxoglutarate dehydrogenase E2 component (dihydrolipoamide succinyltransferase): odhB (HF650_07335).
* 2-Oxoadipate => Glutaryl-CoA. 2-Oxoadipate + CoA + NAD+ <=> Glutaryl-CoA + CO2 + NADH + H+ (R01933, EC 1.2.1.-). Catalysed by dihydrolipoyl dehydrogenase: lpdA; 2-oxoglutarate dehydrogenase E2 component (dihydrolipoamide succinyltransferase): odhB.
* (S)-2-Acetolactate => (R)-Acetoin. (S)-2-Acetolactate <=> (R)-Acetoin + CO2 (R02948, EC 4.1.1.5). Catalysed by acetolactate decarboxylase: budA (HF650_20370).
* 3-Methyl-2-oxobutanoic acid => 2-Methylpropanoyl-CoA. 3-Methyl-2-oxobutanoic acid + CoA + NAD+ <=> 2-Methylpropanoyl-CoA + CO2 + NADH + H+ (R01210, EC 1.2.1.25). Catalysed by dihydrolipoyl dehydrogenase: lpdA.
* 2-Oxobutanoate <=> (S)-2-Aminobutanoate. (S)-2-Aminobutanoate + 2-Oxoglutarate <=> 2-Oxobutanoate + L-Glutamate (R10991, EC 2.6.1.42). Catalysed by branched-chain amino acid aminotransferase: HF650_23540.
* (S)-3-Methyl-2-oxopentanoic acid => (S)-2-Methylbutanoyl-CoA. (S)-3-Methyl-2-oxopentanoic acid + CoA + NAD+ <=> (S)-2-Methylbutanoyl-CoA + CO2 + NADH + H+ (R03171, EC 1.2.1.25). Catalysed by dihydrolipoyl dehydrogenase: lpdA.
* Oxaloacetate <=> L-Aspartate. L-Aspartate + 2-Oxoglutarate <=> Oxaloacetate + L-Glutamate (R00355, EC 2.6.1.1). Catalysed by aspartate aminotransferase: HF650_08635.
* alpha-Isopropylmalate => (2R,3S)-3-Isopropylmalate. (2R,3S)-3-Isopropylmalate <=> alpha-Isopropylmalate (R10170, EC 4.2.1.33). Catalysed by 3-isopropylmalate/(R)-2-methylmalate dehydratase large subunit: leuC; 3-isopropylmalate/(R)-2-methylmalate dehydratase small subunit: leuD.
* (2R,3S)-3-Isopropylmalate => 4-Methyl-2-oxopentanoate. (2R,3S)-3-Isopropylmalate + NAD+ <=> 4-Methyl-2-oxopentanoate + CO2 + NADH + H+ (R10052, EC 1.1.1.85). Catalysed by 3-isopropylmalate dehydrogenase: leuB.
* 4-Methyl-2-oxopentanoate <=> L-Leucine. L-Leucine + 2-Oxoglutarate <=> 4-Methyl-2-oxopentanoate + L-Glutamate (R01090, EC 2.6.1.42). Catalysed by branched-chain amino acid aminotransferase: HF650_23540.
* 4-Methyl-2-oxopentanoate => 3-Methylbutanoyl-CoA. 4-Methyl-2-oxopentanoate + CoA + NAD+ <=> 3-Methylbutanoyl-CoA + CO2 + NADH + H+ (R01651, EC 1.2.1.25). Catalysed by dihydrolipoyl dehydrogenase: lpdA.
* 2-(2'-Methylthio)ethylmalic acid <=> 3-(2'-Methylthio)ethylmalic acid (R08620, EC 4.2.1.170). Catalysed by 3-isopropylmalate/(R)-2-methylmalate dehydratase large subunit: leuC.
* Links 2-Oxo-5-methylthiopentanoic acid and Homomethionine. 2-Oxo-5-methylthiopentanoic acid + L-Amino acid <=> Homomethionine + 2-Oxo acid (R08622, EC 2.6.1.-). Catalysed by branched-chain amino acid aminotransferase: HF650_23540.
* 2-(3'-Methylthio)propylmalic acid <=> 3-(3'-Methylthio)propylmalic acid (R08624, EC 4.2.1.170). Catalysed by 3-isopropylmalate/(R)-2-methylmalate dehydratase large subunit: leuC.
* Links 2-Oxo-6-methylthiohexanoic acid and Dihomomethionine. 2-Oxo-6-methylthiohexanoic acid + L-Amino acid <=> Dihomomethionine + 2-Oxo acid (R08626, EC 2.6.1.-). Catalysed by branched-chain amino acid aminotransferase: HF650_23540.
* 2-(4'-Methylthio)butylmalic acid <=> 3-(4'-Methylthio)butylmalic acid (R08628, EC 4.2.1.170). Catalysed by 3-isopropylmalate/(R)-2-methylmalate dehydratase large subunit: leuC.
* 2-(5'-Methylthio)pentylmalic acid <=> 3-(5'-Methylthio)pentylmalic acid (R08634, EC 4.2.1.170). Catalysed by 3-isopropylmalate/(R)-2-methylmalate dehydratase large subunit: leuC.
* 2-(6'-Methylthio)hexylmalic acid <=> 3-(6'-Methylthio)hexylmalic acid (R08641, EC 4.2.1.170). Catalysed by 3-isopropylmalate/(R)-2-methylmalate dehydratase large subunit: leuC.
* 2-(7'-Methylthio)heptylmalic acid <=> 3-(7'-Methylthio)heptylmalic acid (R08645, EC 4.2.1.170). Catalysed by 3-isopropylmalate/(R)-2-methylmalate dehydratase large subunit: leuC.

## Modules complete in this genome
* Valine/isoleucine biosynthesis, pyruvate => valine / 2-oxobutanoate => isoleucine (M00019)
* Ornithine biosynthesis, glutamate => ornithine (M00028)
* Citrate cycle, first carbon oxidation, oxaloacetate => 2-oxoglutarate (M00010)
* Citrate cycle, second carbon oxidation, 2-oxoglutarate => oxaloacetate (M00011)
* Leucine biosynthesis, 2-oxoisovalerate => 2-oxoisocaproate (M00432)
* Pyruvate oxidation, pyruvate => acetyl-CoA (M00307)

## Related pathways
* Citrate cycle (TCA cycle); Arginine biosynthesis; Alanine, aspartate and glutamate metabolism; Glycine, serine and threonine metabolism; Cysteine and methionine metabolism; Valine, leucine and isoleucine biosynthesis; Lysine biosynthesis; Lysine degradation; Pyruvate metabolism; Propanoate metabolism; Methane metabolism
